Skeletal Muscle ['T1(81439)'] (ACabbia/tissueModels-distance): Sphingolipid metabolism
Organism: an organism or community that the file does not name
29 reactions and 31 genes.
The model file names no subsystems; reactions are grouped by the subsystem or pathway that their identifiers have in BiGG, VMH, KEGG or MetaCyc, so a group may be only a fragment of its pathway.

1. Galactocerebrosidase
   N-acyl-beta-D-galactosylsphingosine + H2O -> N-acylsphingosine + D-galactose  (lysosome)
   Genes: HGNC:4115

2. N-acylsphingosine amidohydrolase
   N-acylsphingosine + H2O -> fatty acid anion + sphingosine(1+)  (lysosome)
   Genes: HGNC:735

3. Beta-1,4 N-acetylgalactosaminyltransferase
   beta-D-galactosyl-(1->4)-beta-D-glucosyl-(1<->1)-N-acylsphingosine + UDP-N-acetyl-D-galactosamine(2-) -> GA2 + H+ + UDP(3-)  (Golgi apparatus)
   Genes: HGNC:4117

4. Beta-1,3-galactosyltransferase 4
   GA2 + UDP-D-galactose(2-) -> gibberellin A1(1-) + H+ + UDP(3-)  (Golgi apparatus)
   Genes: HGNC:919

5. CMP-N-acetylneuraminate-beta-galactosamide-alpha-2,3-sialyltransferase, Golgi apparatus
   CMP-N-acetyl-beta-neuraminate(2-) + gibberellin A1(1-) -> CMP(2-) + alpha-Neu5Ac-(2->3)-beta-D-Gal-(1->3)-beta-D-GalNAc-(1->4)-beta-D-Gal-(1->4)-beta-D-Glc-(1<->1')-Cer  (Golgi apparatus)
   Genes: HGNC:10863

6. Alpha-N-acetylgalactosaminide alpha-2,6-sialyltransferase 3
   CMP-N-acetyl-beta-neuraminate(2-) + alpha-Neu5Ac-(2->3)-beta-D-Gal-(1->3)-beta-D-GalNAc-(1->4)-beta-D-Gal-(1->4)-beta-D-Glc-(1<->1')-Cer -> CMP(2-) + alpha-N-acetylneuraminosyl-(2->3)-beta-D-galactosyl-(1->3)-N-acetyl-beta-D-galactosaminyl-(1->4)-[alpha-N-acetylneuraminosyl-(2->3)]-beta-D-galactosyl-(1->4)-beta-D-glucosyl-(1<->1')-N-acylsphingosine  (Golgi apparatus)
   Genes: HGNC:19342 or HGNC:19343 or HGNC:23364

7. Beta-galactoside alpha-2,3-sialyltransferase
   CMP-N-acetyl-beta-neuraminate(2-) + alpha-N-acetylneuraminosyl-(2->3)-beta-D-galactosyl-(1->3)-N-acetyl-beta-D-galactosaminyl-(1->4)-[alpha-N-acetylneuraminosyl-(2->3)]-beta-D-galactosyl-(1->4)-beta-D-glucosyl-(1<->1')-N-acylsphingosine -> CMP(2-) + alpha-Neu5Ac-(2->8)-alpha-Neu5Ac-(2->3)-beta-Gal-(1->3)-beta-GalNAc-(1->4)-[alpha-Neu5Ac-(2->3)]-beta-Gal-(1->4)-beta-Glc-(1<->1')-Cer  (Golgi apparatus)
   Genes: HGNC:17827

8. Glucosylceramidase
   D-glucosyl-N-acylsphingosine + H2O -> N-acylsphingosine + D-glucopyranose  (cytoplasm)
   Genes: HGNC:4177

9. Ceramide kinase
   ATP(4-) + N-acylsphingosine -> ADP(3-) + N-acylsphingosine 1-phosphate(2-) + H+  (cytoplasm)
   Genes: HGNC:19256

10. Sphingomyelin synthase (homo sapiens)
   N-acylsphingosine + H+ + phosphatidylcholine -> diglyceride + sphingomyelin d18:1(1+)  (cytoplasm)
   Genes: HGNC:29799

11. Beta-galactosidase
   beta-D-galactosyl-(1->4)-beta-D-glucosyl-(1<->1)-N-acylsphingosine + H2O -> D-galactose + D-glucosyl-N-acylsphingosine  (lysosome)
   Genes: (HGNC:4122 and HGNC:4298 and HGNC:7758 and HGNC:9251) or (HGNC:4298 and HGNC:9251)

12. Glucosylceramidase
   D-glucosyl-N-acylsphingosine + H2O -> N-acylsphingosine + D-glucopyranose  (lysosome)
   Genes: HGNC:4177

13. Sphingosine-1-phosphate lyase
   H2O + sphingosine 1-phosphate(1-) -> O-phosphonatoethanaminium(1-) + H+ + palmitate  (endoplasmic reticulum)
   Genes: HGNC:10817

14. Lactosylceramide alpha-2,3-sialyltransferase, Golgi apparatus
   CMP-N-acetyl-beta-neuraminate(2-) + beta-D-galactosyl-(1->4)-beta-D-glucosyl-(1<->1)-N-acylsphingosine -> CMP(2-) + alpha-N-acetylneuraminosyl-(2->3)-beta-D-galactosyl-(1->4)-beta-D-glucosyl-(1<->1')-N-acylsphingosine(1-) + H+  (Golgi apparatus)
   Genes: HGNC:10872

15. Beta-1,4 N-acetylgalactosaminyltransferase
   alpha-N-acetylneuraminosyl-(2->3)-beta-D-galactosyl-(1->4)-beta-D-glucosyl-(1<->1')-N-acylsphingosine(1-) + UDP-N-acetyl-D-galactosamine(2-) -> beta-D-GalNAc-(1->4)-[alpha-Neu5Ac-(2->3)]-beta-D-Gal-(1->4)-beta-D-Glc-(1<->1')-Cer(1-) + H+ + UDP(3-)  (Golgi apparatus)
   Genes: HGNC:4117

16. Beta-1,3-galactosyltransferase 4
   beta-D-GalNAc-(1->4)-[alpha-Neu5Ac-(2->3)]-beta-D-Gal-(1->4)-beta-D-Glc-(1<->1')-Cer(1-) + UDP-D-galactose(2-) -> alpha-N-acetylneuraminosyl-(2->3)-[beta-D-galactosyl-(1->3)-N-acetyl-beta-D-galactosaminyl-(1->4)]-beta-D-galactosyl-(1->4)-beta-D-glucosyl-(1<->1')--N-acylsphingosine + UDP(3-)  (Golgi apparatus)
   Genes: HGNC:919

17. CMP-N-acetylneuraminate-beta-galactosamide-alpha-2,3-sialyltransferase, Golgi apparatus
   CMP-N-acetyl-beta-neuraminate(2-) + alpha-N-acetylneuraminosyl-(2->3)-[beta-D-galactosyl-(1->3)-N-acetyl-beta-D-galactosaminyl-(1->4)]-beta-D-galactosyl-(1->4)-beta-D-glucosyl-(1<->1')--N-acylsphingosine -> CMP(2-) + alpha-N-acetylneuraminosyl-(2->3)-beta-D-galactosyl-(1->3)-N-acetyl-beta-D-galactosaminyl-(1->4)-[alpha-N-acetylneuraminosyl-(2->3)]-beta-D-galactosyl-(1->4)-beta-D-glucosyl-(1<->1')-N-acylsphingosine  (Golgi apparatus)
   Genes: HGNC:10863

18. sphingomyelin phosphodiesterase 3, neutral membrane (neutral sphingomyelinase II)
   H2O + sphingomyelin d18:1(1+) -> choline phosphate(1-) + N-acylsphingosine + 2 H+  (Golgi apparatus)
   Genes: HGNC:14240 or HGNC:23764 or HGNC:32949

19. sphingosine kinase 2, EC 2.7.1.91
   ATP(4-) + sphingosine(1+) -> ADP(3-) + H+ + sphingosine 1-phosphate(1-)  (cytoplasm)
   Genes: HGNC:11240 or HGNC:18859

20. sphinganine-1-phosphate palmitaldehyde-lyase Sphingolipid metabolism EC:4.1.2.27
   sphingosine 1-phosphate(1-) -> Hexadecenal + O-phosphonatoethanaminium(1-)  (cytoplasm)
   Genes: HGNC:10817

21. hexadecanal:NADP+ delta2-oxidoreductase EC:1.3.1.27
   Hexadecenal + H+ + NADPH(4-) -> hexadecanal + NADP(3-)  (cytoplasm)

22. dihydroceramide desaturase
   dihydroceramide + NADP(3-) -> N-acylsphingosine + H+ + NADPH(4-)  (cytoplasm)
   Genes: HGNC:13709 or HGNC:13709 or HGNC:20113

23. Ceramide glucosyltransferase
   N-acylsphingosine + UDP-D-glucose(2-) -> D-glucosyl-N-acylsphingosine + H+ + UDP(3-)  (endoplasmic reticulum)
   Genes: HGNC:12524

24. S-Adenosyl-L-methionine:methylethanolamine phosphate N-methyltransferase Glycerophospholipid metabolism EC:2.1.1.103
   N-methylethanolaminium phosphate(1-) + S-adenosyl-L-methionine <-> N,N-dimethylethanolamine phosphate + S-adenosyl-L-homocysteine + 2 H+  (cytoplasm)

25. S-Adenosyl-L-methionine:phosphodimethylethanolamine N-methyltransferase Glycerophospholipid metabolism EC:2.1.1.103
   N,N-dimethylethanolamine phosphate + S-adenosyl-L-methionine <-> S-adenosyl-L-homocysteine + choline phosphate(1-)  (cytoplasm)

26. dihydroceramide desaturase
   dihydroceramide + FAD -> N-acylsphingosine + FADH2(2-)  (cytoplasm)
   Genes: HGNC:13709 or HGNC:13709 or HGNC:20113

27. dihydrosphingosine N-acyltransferase
   fatty acyl-CoA + sphinganine(1+) -> coenzyme A(4-) + dihydroceramide + 5 H+  (cytoplasm)

28. sphingolipid long chain base kinase (sphinganine), EC 2.7.1.91
   ATP(4-) + sphinganine(1+) -> ADP(3-) + H+ + sphinganine 1-phosphate(1-)  (cytoplasm)
   Genes: HGNC:11240 or HGNC:18859

29. 3-sn-phosphatidate phosphohydrolase Sphingolipid metabolism EC:3.1.3.4
   H2O + sphinganine 1-phosphate(1-) -> phosphate + sphinganine(1+)  (cytoplasm)
   Genes: HGNC:17720 or HGNC:19953 or HGNC:9228 or HGNC:9229 or HGNC:9230